One subsystem of AGORA2 Escherichia coli O104 H4 str 11 02093, a genome-scale metabolic model of Escherichia coli O104 H4 str 11 02093, version 2.01: 8 reactions and 10 genes.

1. 2-Dehydro-3-deoxy-L-arabinonate hydro-lyase, EC 4.2.1.43
   2-Dehydro-3-deoxy-L-pentonate -> 2,5-Dioxopentanoate + H2O  (cytosol)
   Genes: BAE58_RS22530 or WP_000048190.1

2. L-ascorbate 6-phosphate lactonase, EC 3.1.1.-
   L-ascorbate-6-phosphate + H2O -> 3-keto-L-gulonate-6-phosphate + H+  (cytosol)
   Genes: BAE58_RS09905

3. galactarate dehydratase, EC 4.2.1.42
   D-Galactarate -> 5-Dehydro-4-deoxy-D-glucarate + H2O  (cytosol)
   Genes: BAE58_RS02440 or (BAE58_RS06165 or WP_001226604.1)

4. 5-dehydro-4-deoxyglucarate aldolase, EC 4.1.2.20
   5-Dehydro-4-deoxy-D-glucarate -> 2-Hydroxy-3-oxopropanoate + Pyruvate  (cytosol)
   Genes: BAE58_RS02430

5. 2-dehydro-3-deoxyglucarate aldolase (EC 4.1.2.20)
   2-Hydroxy-3-oxopropanoate + Pyruvate <-> 2-Dehydro-3-deoxy-D-glucarate  (cytosol)
   Genes: BAE58_RS02430

6. glucarate dehydratase, EC 4.2.1.40
   D-glucarate(2-) -> 5-Dehydro-4-deoxy-D-glucarate + H2O  (cytosol)
   Genes: WP_000098237.1 or BAE58_RS26260

7. D-glucarate hydro-lyase, EC 4.2.1.40
   D-glucarate(2-) -> 2-Dehydro-3-deoxy-D-glucarate + H2O  (cytosol)
   Genes: BAE58_RS26260 or WP_000098237.1

8. L-Gulono-1,4-lactone lactonohydrolase
   L-gulono-1,4-lactone + H2O <-> L-gulonate + H+  (cytosol)
   Genes: WP_000635545.1

Subsystem: Ascorbate and aldarate metabolism